A KEGG organism pathway
Organism: Helicobacter pylori Sat464 (Prokaryotes > Bacteria > Campylobacterota > Helicobacter)
Derived from the reference map by orthology, which does not show that the pathway is active here.

Reaction sequence 1
1. Acetyl-[acyl-carrier protein] + Malonyl-[acyl-carrier protein] => Acetoacetyl-[acp]. Acetyl-[acyl-carrier protein] + Malonyl-[acyl-carrier protein] <=> Acetoacetyl-[acp] + CO2 + Acyl-carrier protein (R04355, EC 2.3.1.179). Catalysed by 3-oxoacyl-[acyl-carrier-protein] synthase II: HPSAT_04015.
2. Acetoacetyl-[acp] => (3R)-3-Hydroxybutanoyl-[acyl-carrier protein]. (3R)-3-Hydroxybutanoyl-[acyl-carrier protein] + NADP+ <=> Acetoacetyl-[acp] + NADPH + H+ (R04533, EC 1.1.1.100). Catalysed by 3-oxoacyl-[acyl-carrier protein] reductase: fabG (HPSAT_04000).
3. (3R)-3-Hydroxybutanoyl-[acyl-carrier protein] => But-2-enoyl-[acyl-carrier protein]. (3R)-3-Hydroxybutanoyl-[acyl-carrier protein] <=> But-2-enoyl-[acyl-carrier protein] + H2O (R04428, EC 4.2.1.59). Catalysed by 3-hydroxyacyl-[acyl-carrier-protein] dehydratase: fabZ (HPSAT_06670).
4. But-2-enoyl-[acyl-carrier protein] => Butyryl-[acp]. Butyryl-[acp] + NAD+ <=> But-2-enoyl-[acyl-carrier protein] + NADH + H+ (R04429, EC 1.3.1.9). Catalysed by enoyl-[acyl-carrier protein] reductase I: HPSAT_00960. Alternatively: Butyryl-[acp] + NADP+ <=> But-2-enoyl-[acyl-carrier protein] + NADPH + H+ (R04430, EC 1.3.1.10). Catalysed by enoyl-[acyl-carrier protein] reductase I: HPSAT_00960.
5. Butyryl-[acp] + Malonyl-[acyl-carrier protein] => 3-Oxohexanoyl-[acp]. Butyryl-[acp] + Malonyl-[acyl-carrier protein] <=> 3-Oxohexanoyl-[acp] + CO2 + Acyl-carrier protein (R04952, EC 2.3.1.179). Catalysed by 3-oxoacyl-[acyl-carrier-protein] synthase II: HPSAT_04015.
6. 3-Oxohexanoyl-[acp] => (3R)-3-Hydroxyhexanoyl-[acyl-carrier protein]. (3R)-3-Hydroxyhexanoyl-[acyl-carrier protein] + NADP+ <=> 3-Oxohexanoyl-[acp] + NADPH + H+ (R04953, EC 1.1.1.100). Catalysed by 3-oxoacyl-[acyl-carrier protein] reductase: fabG.
7. (3R)-3-Hydroxyhexanoyl-[acyl-carrier protein] => trans-Hex-2-enoyl-[acp]. (3R)-3-Hydroxyhexanoyl-[acyl-carrier protein] <=> trans-Hex-2-enoyl-[acp] + H2O (R04954, EC 4.2.1.59). Catalysed by 3-hydroxyacyl-[acyl-carrier-protein] dehydratase: fabZ.
8. trans-Hex-2-enoyl-[acp] => Hexanoyl-[acp]. Hexanoyl-[acp] + NAD+ <=> trans-Hex-2-enoyl-[acp] + NADH + H+ (R04955, EC 1.3.1.9). Catalysed by enoyl-[acyl-carrier protein] reductase I: HPSAT_00960. Alternatively: Hexanoyl-[acp] + NADP+ <=> trans-Hex-2-enoyl-[acp] + NADPH + H+ (R04956, EC 1.3.1.10). Catalysed by enoyl-[acyl-carrier protein] reductase I: HPSAT_00960.
9. Hexanoyl-[acp] + Malonyl-[acyl-carrier protein] => 3-Oxooctanoyl-[acp]. Hexanoyl-[acp] + Malonyl-[acyl-carrier protein] <=> 3-Oxooctanoyl-[acp] + CO2 + Acyl-carrier protein (R04957, EC 2.3.1.179). Catalysed by 3-oxoacyl-[acyl-carrier-protein] synthase II: HPSAT_04015.
10. 3-Oxooctanoyl-[acp] => (3R)-3-Hydroxyoctanoyl-[acyl-carrier protein]. (3R)-3-Hydroxyoctanoyl-[acyl-carrier protein] + NADP+ <=> 3-Oxooctanoyl-[acp] + NADPH + H+ (R04536, EC 1.1.1.100). Catalysed by 3-oxoacyl-[acyl-carrier protein] reductase: fabG.
11. (3R)-3-Hydroxyoctanoyl-[acyl-carrier protein] => trans-Oct-2-enoyl-[acp]. (3R)-3-Hydroxyoctanoyl-[acyl-carrier protein] <=> trans-Oct-2-enoyl-[acp] + H2O (R04537, EC 4.2.1.59). Catalysed by 3-hydroxyacyl-[acyl-carrier-protein] dehydratase: fabZ.
12. trans-Oct-2-enoyl-[acp] => Octanoyl-[acp]. Octanoyl-[acp] + NAD+ <=> trans-Oct-2-enoyl-[acp] + NADH + H+ (R04958, EC 1.3.1.9). Catalysed by enoyl-[acyl-carrier protein] reductase I: HPSAT_00960. Alternatively: Octanoyl-[acp] + NADP+ <=> trans-Oct-2-enoyl-[acp] + NADPH + H+ (R04959, EC 1.3.1.10). Catalysed by enoyl-[acyl-carrier protein] reductase I: HPSAT_00960.
13. Octanoyl-[acp] + Malonyl-[acyl-carrier protein] => 3-Oxodecanoyl-[acp]. Octanoyl-[acp] + Malonyl-[acyl-carrier protein] <=> 3-Oxodecanoyl-[acp] + CO2 + Acyl-carrier protein (R04960, EC 2.3.1.179). Catalysed by 3-oxoacyl-[acyl-carrier-protein] synthase II: HPSAT_04015.
14. 3-Oxodecanoyl-[acp] => (3R)-3-Hydroxydecanoyl-[acyl-carrier protein]. (3R)-3-Hydroxydecanoyl-[acyl-carrier protein] + NADP+ <=> 3-Oxodecanoyl-[acp] + NADPH (R04534, EC 1.1.1.100). Catalysed by 3-oxoacyl-[acyl-carrier protein] reductase: fabG.
15. (3R)-3-Hydroxydecanoyl-[acyl-carrier protein] => trans-Dec-2-enoyl-[acp]. (3R)-3-Hydroxydecanoyl-[acyl-carrier protein] <=> trans-Dec-2-enoyl-[acp] + H2O (R04535, EC 4.2.1.59). Catalysed by 3-hydroxyacyl-[acyl-carrier-protein] dehydratase: fabZ.
16. trans-Dec-2-enoyl-[acp] => Decanoyl-[acp]. Decanoyl-[acp] + NAD+ <=> trans-Dec-2-enoyl-[acp] + NADH + H+ (R04961, EC 1.3.1.9). Catalysed by enoyl-[acyl-carrier protein] reductase I: HPSAT_00960. Alternatively: Decanoyl-[acp] + NADP+ <=> trans-Dec-2-enoyl-[acp] + NADPH + H+ (R04962, EC 1.3.1.10). Catalysed by enoyl-[acyl-carrier protein] reductase I: HPSAT_00960.
17. Decanoyl-[acp] + Malonyl-[acyl-carrier protein] => 3-Oxododecanoyl-[acp]. Decanoyl-[acp] + Malonyl-[acyl-carrier protein] <=> 3-Oxododecanoyl-[acp] + CO2 + Acyl-carrier protein (R04963, EC 2.3.1.179). Catalysed by 3-oxoacyl-[acyl-carrier-protein] synthase II: HPSAT_04015.
18. 3-Oxododecanoyl-[acp] => (3R)-3-Hydroxydodecanoyl-[acyl-carrier protein]. (3R)-3-Hydroxydodecanoyl-[acyl-carrier protein] + NADP+ <=> 3-Oxododecanoyl-[acp] + NADPH + H+ (R04964, EC 1.1.1.100). Catalysed by 3-oxoacyl-[acyl-carrier protein] reductase: fabG.
19. (3R)-3-Hydroxydodecanoyl-[acyl-carrier protein] => trans-Dodec-2-enoyl-[acp]. (3R)-3-Hydroxydodecanoyl-[acyl-carrier protein] <=> trans-Dodec-2-enoyl-[acp] + H2O (R04965, EC 4.2.1.59). Catalysed by 3-hydroxyacyl-[acyl-carrier-protein] dehydratase: fabZ.
20. trans-Dodec-2-enoyl-[acp] => Dodecanoyl-[acyl-carrier protein]. Dodecanoyl-[acyl-carrier protein] + NAD+ <=> trans-Dodec-2-enoyl-[acp] + NADH + H+ (R04724, EC 1.3.1.9). Catalysed by enoyl-[acyl-carrier protein] reductase I: HPSAT_00960. Alternatively: Dodecanoyl-[acyl-carrier protein] + NADP+ <=> trans-Dodec-2-enoyl-[acp] + NADPH + H+ (R04725, EC 1.3.1.10). Catalysed by enoyl-[acyl-carrier protein] reductase I: HPSAT_00960.
21. Dodecanoyl-[acyl-carrier protein] + Malonyl-[acyl-carrier protein] => 3-Oxotetradecanoyl-[acp]. Dodecanoyl-[acyl-carrier protein] + Malonyl-[acyl-carrier protein] <=> 3-Oxotetradecanoyl-[acp] + CO2 + Acyl-carrier protein (R04726, EC 2.3.1.179). Catalysed by 3-oxoacyl-[acyl-carrier-protein] synthase II: HPSAT_04015.
22. 3-Oxotetradecanoyl-[acp] => (3R)-3-Hydroxytetradecanoyl-[acyl-carrier protein]. (3R)-3-Hydroxytetradecanoyl-[acyl-carrier protein] + NADP+ <=> 3-Oxotetradecanoyl-[acp] + NADPH + H+ (R04566, EC 1.1.1.100). Catalysed by 3-oxoacyl-[acyl-carrier protein] reductase: fabG.
23. (3R)-3-Hydroxytetradecanoyl-[acyl-carrier protein] => trans-Tetradec-2-enoyl-[acp]. (3R)-3-Hydroxytetradecanoyl-[acyl-carrier protein] <=> trans-Tetradec-2-enoyl-[acp] + H2O (R04568, EC 4.2.1.59). Catalysed by 3-hydroxyacyl-[acyl-carrier-protein] dehydratase: fabZ.
24. trans-Tetradec-2-enoyl-[acp] => Tetradecanoyl-[acp]. Tetradecanoyl-[acp] + NAD+ <=> trans-Tetradec-2-enoyl-[acp] + NADH + H+ (R04966, EC 1.3.1.9). Catalysed by enoyl-[acyl-carrier protein] reductase I: HPSAT_00960. Alternatively: Tetradecanoyl-[acp] + NADP+ <=> trans-Tetradec-2-enoyl-[acp] + NADPH + H+ (R04967, EC 1.3.1.10). Catalysed by enoyl-[acyl-carrier protein] reductase I: HPSAT_00960.
25. Tetradecanoyl-[acp] + Malonyl-[acyl-carrier protein] => 3-Oxohexadecanoyl-[acp]. Tetradecanoyl-[acp] + Malonyl-[acyl-carrier protein] <=> 3-Oxohexadecanoyl-[acp] + CO2 + Acyl-carrier protein (R04968, EC 2.3.1.179). Catalysed by 3-oxoacyl-[acyl-carrier-protein] synthase II: HPSAT_04015.
26. 3-Oxohexadecanoyl-[acp] => (3R)-3-Hydroxypalmitoyl-[acyl-carrier protein]. (3R)-3-Hydroxypalmitoyl-[acyl-carrier protein] + NADP+ <=> 3-Oxohexadecanoyl-[acp] + NADPH + H+ (R04543, EC 1.1.1.100). Catalysed by 3-oxoacyl-[acyl-carrier protein] reductase: fabG.
27. (3R)-3-Hydroxypalmitoyl-[acyl-carrier protein] => trans-Hexadec-2-enoyl-[acp]. (3R)-3-Hydroxypalmitoyl-[acyl-carrier protein] <=> trans-Hexadec-2-enoyl-[acp] + H2O (R04544, EC 4.2.1.59). Catalysed by 3-hydroxyacyl-[acyl-carrier-protein] dehydratase: fabZ.
28. trans-Hexadec-2-enoyl-[acp] => Hexadecanoyl-[acp]. Hexadecanoyl-[acp] + NAD+ <=> trans-Hexadec-2-enoyl-[acp] + NADH + H+ (R04969, EC 1.3.1.9). Catalysed by enoyl-[acyl-carrier protein] reductase I: HPSAT_00960. Alternatively: Hexadecanoyl-[acp] + NADP+ <=> trans-Hexadec-2-enoyl-[acp] + NADPH + H+ (R04970, EC 1.3.1.10). Catalysed by enoyl-[acyl-carrier protein] reductase I: HPSAT_00960.

Reaction sequence 2 (genes listed for only part of it)
1. Acetyl-CoA => Malonyl-CoA. ATP + Acetyl-CoA + HCO3- <=> ADP + Orthophosphate + Malonyl-CoA (R00742, EC 6.4.1.2). Catalysed by acetyl-CoA carboxylase, biotin carboxylase subunit: HPSAT_05175; acetyl-CoA carboxylase carboxyl transferase subunit alpha: HPSAT_04020; acetyl-CoA carboxylase carboxyl transferase subunit beta: HPSAT_04655; acetyl-CoA carboxylase biotin carboxyl carrier protein: HPSAT_05170.
2. Malonyl-CoA => Malonyl-[acyl-carrier protein]. Malonyl-CoA + Acyl-carrier protein <=> CoA + Malonyl-[acyl-carrier protein] (R01626, EC 2.3.1.39). Catalysed by [acyl-carrier-protein] S-malonyltransferase: HPSAT_00415.
3. From the substrate of step 1: Acetyl-CoA => Acetyl-[acyl-carrier protein]. Reaction R01624. No gene is listed for this step.
4. Acetyl-[acyl-carrier protein] + Malonyl-[acyl-carrier protein] => Acetoacetyl-[acp]. Reaction R04355 (HPSAT_04015), as in step 1 of reaction sequence 1.
Alternative to steps 3-4: Acetyl-CoA + Malonyl-[acyl-carrier protein] => Acetoacetyl-[acp]. Acetyl-CoA + Malonyl-[acyl-carrier protein] <=> Acetoacetyl-[acp] + CoA + CO2 (R10707, EC 2.3.1.180). Catalysed by 3-oxoacyl-[acyl-carrier-protein] synthase III: HPSAT_00995.

Further reactions
3-Oxohexanoyl-CoA <=> Butanoyl-CoA + Acetyl-CoA. Acetyl-CoA + Butanoyl-CoA <=> CoA + 3-Oxohexanoyl-CoA (R01177, EC 2.3.1.9). Catalysed by acetyl-CoA C-acetyltransferase: HPSAT_03355.
Acetoacetyl-CoA <=> Acetyl-CoA. 2 Acetyl-CoA <=> CoA + Acetoacetyl-CoA (R00238, EC 2.3.1.9). Catalysed by acetyl-CoA C-acetyltransferase: HPSAT_03355.
Hexadecanoyl-[acp] => 3-Oxostearoyl-[acp]. Hexadecanoyl-[acp] + Malonyl-[acyl-carrier protein] <=> 3-Oxostearoyl-[acp] + Acyl-carrier protein + CO2 (R07762, EC 2.3.1.179). Catalysed by 3-oxoacyl-[acyl-carrier-protein] synthase II: HPSAT_04015.
3-Oxostearoyl-[acp] => (3R)-3-Hydroxyoctadecanoyl-[acyl-carrier protein]. 3-Oxostearoyl-[acp] + NADPH + H+ <=> (3R)-3-Hydroxyoctadecanoyl-[acyl-carrier protein] + NADP+ (R07763, EC 1.1.1.100). Catalysed by 3-oxoacyl-[acyl-carrier protein] reductase: fabG.
(3R)-3-Hydroxyoctadecanoyl-[acyl-carrier protein] => (2E)-Octadecenoyl-[acp]. (3R)-3-Hydroxyoctadecanoyl-[acyl-carrier protein] <=> (2E)-Octadecenoyl-[acp] + H2O (R07764, EC 2.3.1.-, 4.2.1.-). Catalysed by 3-hydroxyacyl-[acyl-carrier-protein] dehydratase: fabZ.
(2E)-Octadecenoyl-[acp] => Octadecanoyl-[acyl-carrier protein]. (2E)-Octadecenoyl-[acp] + NADH + H+ <=> Octadecanoyl-[acyl-carrier protein] + NAD+ (R07765, EC 1.3.1.9). Catalysed by enoyl-[acyl-carrier protein] reductase I: HPSAT_00960.

This pathway is Fatty acid metabolism - Helicobacter pylori Sat464.
KEGG pathway hpt01212
Class: Pathway map

Modules complete in this genome
Fatty acid biosynthesis, initiation (M00082)
Fatty acid biosynthesis, elongation (M00083)
